A KEGG organism pathway
Organism: Acholeplasma oculi (Prokaryotes > Bacteria > Mycoplasmatota > Acholeplasma)
The steps and any description are KEGG's general ones. This genome's genes are matched to them by orthology.

Reaction sequence 1
1) beta-D-Glucose 6-phosphate <=> D-Glucono-1,5-lactone 6-phosphate. beta-D-Glucose 6-phosphate + NADP+ <=> D-Glucono-1,5-lactone 6-phosphate + NADPH + H+ (R02736, EC 1.1.1.363, 1.1.1.49). Catalysed by glucose-6-phosphate 1-dehydrogenase: zwf (Aocu_05150). Alternatively: beta-D-Glucose 6-phosphate + NAD+ <=> D-Glucono-1,5-lactone 6-phosphate + NADH + H+ (R10907, EC 1.1.1.363). Catalysed by glucose-6-phosphate 1-dehydrogenase: zwf.
2) D-Glucono-1,5-lactone 6-phosphate <=> 6-Phospho-D-gluconate. D-Glucono-1,5-lactone 6-phosphate + H2O <=> 6-Phospho-D-gluconate (R02035, EC 3.1.1.31). Catalysed by 6-phosphogluconolactonase: pgl (Aocu_12230).
3) 6-Phospho-D-gluconate <=> D-Ribulose 5-phosphate. 6-Phospho-D-gluconate + NADP+ <=> D-Ribulose 5-phosphate + CO2 + NADPH + H+ (R01528, EC 1.1.1.44). Catalysed by 6-phosphogluconate dehydrogenase: gndA (Aocu_05140). Alternatively: 6-Phospho-D-gluconate + NAD+ <=> D-Ribulose 5-phosphate + CO2 + NADH + H+ (R10221, EC 1.1.1.343). Catalysed by 6-phosphogluconate dehydrogenase: gndA.

Reaction sequence 2
1) Acetyl-CoA <=> Acetyl phosphate. Acetyl-CoA + Orthophosphate <=> CoA + Acetyl phosphate (R00230, EC 2.3.1.8). Catalysed by putative phosphotransacetylase: pduL (Aocu_14390).
2) Acetyl phosphate <=> Acetate. ATP + Acetate <=> ADP + Acetyl phosphate (R00315, EC 2.7.2.1). Catalysed by acetate kinase: ackA (Aocu_06400).

Reaction sequence 3 (genes listed for only part of it)
1) beta-D-Glucose 6-phosphate <=> D-Glucono-1,5-lactone 6-phosphate. Reaction R02736 (zwf), as in step 1 of reaction sequence 1. Alternatively: Reaction R10907 (zwf), as in step 1 of reaction sequence 1.
2) D-Glucono-1,5-lactone 6-phosphate <=> 6-Phospho-D-gluconate. Reaction R02035 (pgl), as in step 2 of reaction sequence 1.
3) 6-Phospho-D-gluconate <=> D-Ribulose 5-phosphate. Reaction R01528 (gndA), as in step 3 of reaction sequence 1. Alternatively: Reaction R10221 (gndA), as in step 3 of reaction sequence 1.
4) D-Ribulose 5-phosphate <=> D-Xylulose 5-phosphate (R01529, EC 5.1.3.1). Catalysed by ribulose-phosphate 3-epimerase: rpe (Aocu_12080).
5) From the product of step 3: D-Ribulose 5-phosphate <=> D-Ribose 5-phosphate. D-Ribose 5-phosphate <=> D-Ribulose 5-phosphate (R01056, EC 5.3.1.6). Catalysed by ribose 5-phosphate isomerase B: rpiB (Aocu_12620).
6) D-Ribose 5-phosphate + D-Xylulose 5-phosphate <=> Sedoheptulose 7-phosphate + D-Glyceraldehyde 3-phosphate. Sedoheptulose 7-phosphate + D-Glyceraldehyde 3-phosphate <=> D-Ribose 5-phosphate + D-Xylulose 5-phosphate (R01641, EC 2.2.1.1). Catalysed by transketolase: tkt (Aocu_13810).
7) Sedoheptulose 7-phosphate + D-Glyceraldehyde 3-phosphate <=> D-Erythrose 4-phosphate + D-Fructose 6-phosphate. Reaction R08575. No gene is listed for this step.
8) D-Erythrose 4-phosphate + D-Xylulose 5-phosphate <=> D-Fructose 6-phosphate + D-Glyceraldehyde 3-phosphate. D-Fructose 6-phosphate + D-Glyceraldehyde 3-phosphate <=> D-Erythrose 4-phosphate + D-Xylulose 5-phosphate (R01067, EC 2.2.1.1). Catalysed by transketolase: tkt.
9) D-Fructose 6-phosphate <=> alpha-D-Glucose 6-phosphate. alpha-D-Glucose 6-phosphate <=> D-Fructose 6-phosphate (R13199, EC 5.3.1.9). Catalysed by glucose-6-phosphate isomerase: pgi (Aocu_00350).
10) alpha-D-Glucose 6-phosphate <=> beta-D-Glucose 6-phosphate (R02739, EC 5.3.1.9). Catalysed by glucose-6-phosphate isomerase: pgi.

Reaction sequence 4 (genes listed for only part of it)
1) CO2 + D-Ribulose 1,5-bisphosphate <=> 3-Phospho-D-glycerate. Reaction R00024. No gene is listed for this step.
2) 3-Phospho-D-glycerate <=> 3-Phospho-D-glyceroyl phosphate. ATP + 3-Phospho-D-glycerate <=> ADP + 3-Phospho-D-glyceroyl phosphate (R01512, EC 2.7.2.3). Catalysed by phosphoglycerate kinase: pgk (Aocu_02900).
3) 3-Phospho-D-glyceroyl phosphate <=> D-Glyceraldehyde 3-phosphate. D-Glyceraldehyde 3-phosphate + Orthophosphate + NAD+ <=> 3-Phospho-D-glyceroyl phosphate + NADH + H+ (R01061, EC 1.2.1.12). Catalysed by glyceraldehyde 3-phosphate dehydrogenase (phosphorylating): gapA (Aocu_03160).
4) D-Glyceraldehyde 3-phosphate <=> Glycerone phosphate (R01015, EC 5.3.1.1). Catalysed by triosephosphate isomerase (TIM): tpiA (Aocu_02930).
5) D-Glyceraldehyde 3-phosphate + Glycerone phosphate <=> D-Fructose 1,6-bisphosphate. D-Fructose 1,6-bisphosphate <=> Glycerone phosphate + D-Glyceraldehyde 3-phosphate (R01068, EC 4.1.2.13). Catalysed by fructose-bisphosphate aldolase, class II: fba (Aocu_14470).
6) D-Fructose 1,6-bisphosphate <=> D-Fructose 6-phosphate. Reaction R00762. No gene is listed for this step.
7) D-Fructose 6-phosphate + D-Glyceraldehyde 3-phosphate <=> D-Erythrose 4-phosphate + D-Xylulose 5-phosphate. Reaction R01067 (tkt), as in step 8 of reaction sequence 3.
8) D-Erythrose 4-phosphate + Glycerone phosphate <=> Sedoheptulose 1,7-bisphosphate. Sedoheptulose 1,7-bisphosphate <=> Glycerone phosphate + D-Erythrose 4-phosphate (R01829, EC 4.1.2.13). Catalysed by fructose-bisphosphate aldolase, class II: fba.
9) From the product of step 7: D-Erythrose 4-phosphate + D-Fructose 6-phosphate <=> Sedoheptulose 7-phosphate + D-Glyceraldehyde 3-phosphate. Reaction R08575. No gene is listed for this step.
10) From the product of step 8: Sedoheptulose 1,7-bisphosphate <=> Sedoheptulose 7-phosphate. Reaction R01845. No gene is listed for this step.
11) Sedoheptulose 7-phosphate + D-Glyceraldehyde 3-phosphate <=> D-Ribose 5-phosphate + D-Xylulose 5-phosphate. Reaction R01641 (tkt), as in step 6 of reaction sequence 3.
12) D-Ribose 5-phosphate <=> D-Ribulose 5-phosphate. Reaction R01056 (rpiB), as in step 5 of reaction sequence 3.
13) From the product of step 11: D-Xylulose 5-phosphate <=> D-Ribulose 5-phosphate. Reaction R01529 (rpe), as in step 4 of reaction sequence 3.
14) D-Ribulose 5-phosphate <=> D-Ribulose 1,5-bisphosphate. Reaction R01523. No gene is listed for this step.

Reaction sequence 5 (genes listed for only part of it)
1) D-Gluconic acid <=> 2-Dehydro-3-deoxy-D-gluconate. Reaction R01538. No gene is listed for this step.
2) 2-Dehydro-3-deoxy-D-gluconate <=> 2-Dehydro-3-deoxy-6-phospho-D-gluconate. ATP + 2-Dehydro-3-deoxy-D-gluconate <=> ADP + 2-Dehydro-3-deoxy-6-phospho-D-gluconate (R01541, EC 2.7.1.45). Catalysed by 2-dehydro-3-deoxygluconokinase: Aocu_11520, kdgK (Aocu_11530).
3) 2-Dehydro-3-deoxy-6-phospho-D-gluconate <=> D-Glyceraldehyde 3-phosphate + Pyruvate (R05605, EC 4.1.2.14). Catalysed by 2-dehydro-3-deoxyphosphogluconate aldolase / (4S)-4-hydroxy-2-oxoglutarate aldolase: eda (Aocu_11540).
4) D-Glyceraldehyde 3-phosphate <=> 3-Phospho-D-glyceroyl phosphate. Reaction R01061 (gapA), as in step 3 of reaction sequence 4.
5) 3-Phospho-D-glyceroyl phosphate <=> 3-Phospho-D-glycerate. Reaction R01512 (pgk), as in step 2 of reaction sequence 4.

Further reactions
* Acetyl-CoA <=> Malonyl-CoA. ATP + Acetyl-CoA + HCO3- <=> ADP + Orthophosphate + Malonyl-CoA (R00742, EC 6.4.1.2). Catalysed by acetyl-CoA carboxylase, biotin carboxylase subunit: accG (Aocu_05990); acetyl-CoA carboxylase carboxyl transferase subunit alpha: accA (Aocu_06010); acetyl-CoA carboxylase carboxyl transferase subunit beta: accD (Aocu_06000); acetyl-CoA carboxylase biotin carboxyl carrier protein: accE (Aocu_05980).
* Acetoacetyl-CoA <=> Acetyl-CoA. 2 Acetyl-CoA <=> CoA + Acetoacetyl-CoA (R00238, EC 2.3.1.9). Catalysed by acetyl-CoA C-acetyltransferase: fadI (Aocu_06470).
* Catechol <=> 2-Hydroxymuconate semialdehyde. Catechol + Oxygen <=> 2-Hydroxymuconate semialdehyde (R00816, EC 1.13.11.2). Catalysed by catechol 2,3-dioxygenase: Aocu_12930.
* Acetaldehyde <=> Acetyl-CoA. Acetaldehyde + CoA + NAD+ <=> Acetyl-CoA + NADH + H+ (R00228, EC 1.2.1.10). Catalysed by acetaldehyde dehydrogenase / alcohol dehydrogenase: adhE2 (Aocu_12200).
* 4-Methylcatechol <=> 2-Hydroxy-5-methyl-cis,cis-muconic semialdehyde. 4-Methylcatechol + Oxygen <=> 2-Hydroxy-5-methyl-cis,cis-muconic semialdehyde (R05295, EC 1.13.11.2). Catalysed by catechol 2,3-dioxygenase: Aocu_12930.
* 2-Oxoglutarate <=> L-Glutamate. L-Glutamate + NADP+ + H2O <=> 2-Oxoglutarate + Ammonia + NADPH + H+ (R00248, EC 1.4.1.4). Catalysed by glutamate dehydrogenase (NADP+): gdhA (Aocu_03930).
* Glycine <=> L-Serine. 5,10-Methylenetetrahydrofolate + Glycine + H2O <=> Tetrahydrofolate + L-Serine (R00945, EC 2.1.2.1). Catalysed by glycine hydroxymethyltransferase: glyA (Aocu_13950).
* 2-Phospho-D-glycerate <=> Phosphoenolpyruvate. 2-Phospho-D-glycerate <=> Phosphoenolpyruvate + H2O (R00658, EC 4.2.1.11). Catalysed by enolase 1/2/3: eno (Aocu_10400).
* Formate + Tetrahydrofolate <=> 10-Formyltetrahydrofolate. Tetrahydrofolate + Formate + ATP <=> ADP + Orthophosphate + 10-Formyltetrahydrofolate (R00943, EC 6.3.4.3). Catalysed by formate--tetrahydrofolate ligase: fhs (Aocu_14140).
* 10-Formyltetrahydrofolate <=> 5,10-Methenyltetrahydrofolate. 5,10-Methenyltetrahydrofolate + H2O <=> 10-Formyltetrahydrofolate + H+ (R01655, EC 3.5.4.9). Catalysed by methylenetetrahydrofolate dehydrogenase (NADP+) / methenyltetrahydrofolate cyclohydrolase: folD (Aocu_14130).
* 5,10-Methenyltetrahydrofolate <=> 5,10-Methylenetetrahydrofolate. 5,10-Methylenetetrahydrofolate + NADP+ <=> 5,10-Methenyltetrahydrofolate + NADPH (R01220, EC 1.5.1.5). Catalysed by methylenetetrahydrofolate dehydrogenase (NADP+) / methenyltetrahydrofolate cyclohydrolase: folD.
* L-Aspartate <=> 4-Phospho-L-aspartate. ATP + L-Aspartate <=> ADP + 4-Phospho-L-aspartate (R00480, EC 2.7.2.4). Catalysed by aspartate kinase: thrA (Aocu_09000).
* 4-Phospho-L-aspartate <=> L-Aspartate 4-semialdehyde. L-Aspartate 4-semialdehyde + Orthophosphate + NADP+ <=> 4-Phospho-L-aspartate + NADPH + H+ (R02291, EC 1.2.1.11). Catalysed by aspartate-semialdehyde dehydrogenase: asd (Aocu_08980).
* D-Fructose 6-phosphate <=> D-Fructose 1,6-bisphosphate. ATP + D-Fructose 6-phosphate <=> ADP + D-Fructose 1,6-bisphosphate (R00756, EC 2.7.1.11). Catalysed by 6-phosphofructokinase 1: pfkA2 (Aocu_04010); ATP-dependent phosphofructokinase / diphosphate-dependent phosphofructokinase: pfkA1 (Aocu_04000).
* Acetaldehyde <=> Acetate. Acetaldehyde + NAD+ + H2O <=> Acetate + NADH + H+ (R00710, EC 1.2.1.3). Catalysed by aldehyde dehydrogenase (NAD+): alkH (Aocu_03650).
* Pyruvate <=> Phosphoenolpyruvate. ATP + Pyruvate <=> ADP + Phosphoenolpyruvate (R00200, EC 2.7.1.40). Catalysed by pyruvate kinase: pykF (Aocu_04020).
* Pyruvate <=> Acetyl-CoA. Pyruvate + CoA + NAD+ <=> Acetyl-CoA + CO2 + NADH + H+ (R00209, EC 1.2.1.104). Catalysed by pyruvate dehydrogenase E1 component subunit alpha: pdhA (Aocu_00900); pyruvate dehydrogenase E1 component subunit beta: pdhB (Aocu_00910); dihydrolipoyl dehydrogenase: lpd (Aocu_00930); pyruvate dehydrogenase E2 component (dihydrolipoyllysine-residue acetyltransferase): aceF (Aocu_00920).
* Pyruvate <=> Acetyl-CoA. Acetyl-CoA + Formate <=> CoA + Pyruvate (R00212, EC 2.3.1.54). Catalysed by formate C-acetyltransferase: pdlB (Aocu_14200).
* 2-Oxoglutarate <=> Succinyl-CoA. 2-Oxoglutarate + CoA + NAD+ <=> Succinyl-CoA + CO2 + NADH + H+ (R08549, EC 1.2.1.105). Catalysed by dihydrolipoyl dehydrogenase: lpd.
* Glycerone phosphate <=> Methylglyoxal. Glycerone phosphate <=> Methylglyoxal + Orthophosphate (R01016, EC 4.2.3.3). Catalysed by methylglyoxal synthase: mgsA (Aocu_10390).
* D-Fructose 6-phosphate <=> D-Fructose 1,6-bisphosphate. Diphosphate + D-Fructose 6-phosphate <=> Orthophosphate + D-Fructose 1,6-bisphosphate (R00764, EC 2.7.1.90). Catalysed by ATP-dependent phosphofructokinase / diphosphate-dependent phosphofructokinase: pfkA1.
* D-Ribose 5-phosphate <=> 5-Phospho-alpha-D-ribose 1-diphosphate. ATP + D-Ribose 5-phosphate <=> AMP + 5-Phospho-alpha-D-ribose 1-diphosphate (R01049, EC 2.7.6.1). Catalysed by ribose-phosphate pyrophosphokinase: prs (Aocu_14340).
* L-Serine <=> 5,10-Methylenetetrahydromethanopterin. L-Serine + 5,6,7,8-Tetrahydromethanopterin <=> 5,10-Methylenetetrahydromethanopterin + Glycine + H2O (R09099, EC 2.1.2.1). Catalysed by glycine hydroxymethyltransferase: glyA.
* 2-Phospho-D-glycerate <=> 3-Phospho-D-glycerate (R01518, EC 5.4.2.12). Catalysed by 2,3-bisphosphoglycerate-independent phosphoglycerate mutase: gpmI (Aocu_10420).
* alpha-D-Glucose 6-phosphate <=> beta-D-Fructose 6-phosphate (R02740, EC 5.3.1.9). Catalysed by glucose-6-phosphate isomerase: pgi.
* 2,3-Dihydroxytoluene <=> 2-Hydroxy-6-keto-2,4-heptadienoate. 2,3-Dihydroxytoluene + Oxygen <=> 2-Hydroxy-6-keto-2,4-heptadienoate (R04089, EC 1.13.11.2). Catalysed by catechol 2,3-dioxygenase: Aocu_12930.
* 2-Dehydro-3-deoxy-D-gluconate <=> (4S)-4,6-Dihydroxy-2,5-dioxohexanoate. 2-Dehydro-3-deoxy-D-gluconate + NAD+ <=> (4S)-4,6-Dihydroxy-2,5-dioxohexanoate + NADH + H+ (R01542, EC 1.1.1.127). Catalysed by 2-dehydro-3-deoxy-D-gluconate 5-dehydrogenase: kduD (Aocu_11480).
* L-Aspartate 4-semialdehyde <=> (2S,4S)-4-Hydroxy-2,3,4,5-tetrahydrodipicolinate. L-Aspartate 4-semialdehyde + Pyruvate <=> (2S,4S)-4-Hydroxy-2,3,4,5-tetrahydrodipicolinate + H2O (R10147, EC 4.3.3.7). Catalysed by 4-hydroxy-tetrahydrodipicolinate synthase: dapA (Aocu_08970).
* Ammonia <=> L-Glutamine. ATP + L-Glutamate + Ammonia <=> ADP + Orthophosphate + L-Glutamine (R00253, EC 6.3.1.2). Catalysed by glutamine synthetase: glnA (Aocu_04050).
* 3'-Phosphoadenylyl sulfate <=> Adenylyl sulfate. 3'-Phosphoadenylyl sulfate + H2O <=> Adenylyl sulfate + Orthophosphate (R00508, EC 3.1.3.7). Catalysed by bifunctional oligoribonuclease and PAP phosphatase NrnA: Aocu_14550.
* D-Glucose 1-phosphate <=> UDP-glucose. UTP + D-Glucose 1-phosphate <=> Diphosphate + UDP-glucose (R00289, EC 2.7.7.9). Catalysed by UTP--glucose-1-phosphate uridylyltransferase: galU (Aocu_09450).
* Ethanol <=> Acetaldehyde. Ethanol + NAD+ <=> Acetaldehyde + NADH + H+ (R00754, EC 1.1.1.1). Catalysed by acetaldehyde dehydrogenase / alcohol dehydrogenase: adhE2.
* D-Fructose 1-phosphate <=> Glycerone phosphate. D-Fructose 1-phosphate <=> Glycerone phosphate + D-Glyceraldehyde (R02568, EC 4.1.2.13). Catalysed by fructose-bisphosphate aldolase, class II: fba.
* alpha-D-Glucose <=> beta-D-Glucose (R01602, EC 5.1.3.3). Catalysed by aldose 1-epimerase: galM1 (Aocu_11220), galM2 (Aocu_11700).
* D-Glucose 1-phosphate <=> alpha-D-Glucose 6-phosphate (R00959, EC 5.4.2.2). Catalysed by phosphoglucomutase: pgm (Aocu_09550).
* Butanal <=> Butanoyl-CoA. Butanal + CoA + NAD+ <=> Butanoyl-CoA + NADH + H+ (R01172, EC 1.2.1.10). Catalysed by acetaldehyde dehydrogenase / alcohol dehydrogenase: adhE2.
* (S)-Lactate <=> Pyruvate. (S)-Lactate + NAD+ <=> Pyruvate + NADH + H+ (R00703, EC 1.1.1.27). Catalysed by L-lactate dehydrogenase: ldh (Aocu_02230).
* N-Succinyl-LL-2,6-diaminoheptanedioate <=> LL-2,6-Diaminoheptanedioate. N-Succinyl-LL-2,6-diaminoheptanedioate + H2O <=> Succinate + LL-2,6-Diaminoheptanedioate (R02734, EC 3.5.1.18). Catalysed by succinyl-diaminopimelate desuccinylase: pepV (Aocu_07610).
* LL-2,6-Diaminoheptanedioate <=> meso-2,6-Diaminoheptanedioate (R02735, EC 5.1.1.7). Catalysed by diaminopimelate epimerase: dapF (Aocu_08990).
* meso-2,6-Diaminoheptanedioate <=> L-Lysine. meso-2,6-Diaminoheptanedioate <=> L-Lysine + CO2 (R00451, EC 4.1.1.20). Catalysed by diaminopimelate decarboxylase: lysA (Aocu_09010).
* D-Fructose <=> D-Fructose 1-phosphate. Protein N(pi)-phospho-L-histidine + D-Fructose <=> Protein histidine + D-Fructose 1-phosphate (R03232, EC 2.7.1.202). Catalysed by fructose PTS system EIIA component: Aocu_05540.
* D-Allose <=> D-Allose 6-phosphate. ATP + D-Allose <=> ADP + D-Allose 6-phosphate (R03576, EC 2.7.1.55). Catalysed by allose kinase: glk (Aocu_06710).
* D-Allose 6-phosphate <=> D-Allulose 6-phosphate (R09030, EC 5.3.1.6). Catalysed by ribose 5-phosphate isomerase B: rpiB.
* 2,3,4,5-Tetrahydrodipicolinate <=> (2S,4S)-4-Hydroxy-2,3,4,5-tetrahydrodipicolinate. 2,3,4,5-Tetrahydrodipicolinate + NAD+ + H2O <=> (2S,4S)-4-Hydroxy-2,3,4,5-tetrahydrodipicolinate + NADH + H+ (R04198, EC 1.17.1.8). Catalysed by 4-hydroxy-tetrahydrodipicolinate reductase: dapB (Aocu_08960).
* 2,3,4,5-Tetrahydrodipicolinate <=> (2S,4S)-4-Hydroxy-2,3,4,5-tetrahydrodipicolinate. 2,3,4,5-Tetrahydrodipicolinate + NADP+ + H2O <=> (2S,4S)-4-Hydroxy-2,3,4,5-tetrahydrodipicolinate + NADPH + H+ (R04199, EC 1.17.1.8). Catalysed by 4-hydroxy-tetrahydrodipicolinate reductase: dapB.
* 3-Sulfocatechol <=> 2-Hydroxymuconate. 3-Sulfocatechol + Oxygen + H2O <=> 2-Hydroxymuconate + Sulfite (R07795, EC 1.13.11.2). Catalysed by catechol 2,3-dioxygenase: Aocu_12930.
* Chloroacetaldehyde <=> Chloroacetic acid. Chloroacetaldehyde + NAD+ + H2O <=> Chloroacetic acid + NADH + H+ (R05286, EC 1.2.1.3). Catalysed by aldehyde dehydrogenase (NAD+): alkH.
* trans-3-Chloro-2-propene-1-ol <=> trans-3-Chloroallyl aldehyde. trans-3-Chloro-2-propene-1-ol + NAD+ <=> trans-3-Chloroallyl aldehyde + NADH + H+ (R05233, EC 1.1.1.1). Catalysed by acetaldehyde dehydrogenase / alcohol dehydrogenase: adhE2.
* trans-3-Chloroallyl aldehyde <=> trans-3-Chloroacrylic acid. trans-3-Chloroallyl aldehyde + H2O <=> trans-3-Chloroacrylic acid + 2 H+ (R05237, EC 1.2.1.3). Catalysed by aldehyde dehydrogenase (NAD+): alkH.
* cis-3-Chloro-2-propene-1-ol <=> cis-3-Chloroallyl aldehyde. cis-3-Chloro-2-propene-1-ol + NAD+ <=> cis-3-Chloroallyl aldehyde + NADH + H+ (R05234, EC 1.1.1.1). Catalysed by acetaldehyde dehydrogenase / alcohol dehydrogenase: adhE2.
* cis-3-Chloroallyl aldehyde <=> cis-3-Chloroacrylic acid. cis-3-Chloroallyl aldehyde + H2O <=> cis-3-Chloroacrylic acid + 2 H+ (R05238, EC 1.2.1.3). Catalysed by aldehyde dehydrogenase (NAD+): alkH.
* 3-Vinylcatechol <=> 2-Hydroxy-6-oxoocta-2,4,7-trienoate. 3-Vinylcatechol + Oxygen <=> 2-Hydroxy-6-oxoocta-2,4,7-trienoate (R05404, EC 1.13.11.2). Catalysed by catechol 2,3-dioxygenase: Aocu_12930.
* 4-Chlorocatechol <=> 5-Chloro-2-hydroxymuconic semialdehyde. 4-Chlorocatechol + Oxygen <=> 5-Chloro-2-hydroxymuconic semialdehyde (R05406, EC 1.13.11.2). Catalysed by catechol 2,3-dioxygenase: Aocu_12930.
* 1-Hydroxymethylnaphthalene <=> 1-Naphthaldehyde. 1-Hydroxymethylnaphthalene + NAD+ <=> 1-Naphthaldehyde + NADH + H+ (R06917, EC 1.1.1.1). Catalysed by acetaldehyde dehydrogenase / alcohol dehydrogenase: adhE2.
* (2-Naphthyl)methanol <=> 2-Naphthaldehyde. (2-Naphthyl)methanol + NAD+ <=> 2-Naphthaldehyde + NADH + H+ (R06927, EC 1.1.1.1). Catalysed by acetaldehyde dehydrogenase / alcohol dehydrogenase: adhE2.

Other genes on the map
* kduI (Aocu_11490): 4-deoxy-L-threo-5-hexosulose-uronate ketol-isomerase [K01815; EC 5.3.1.17]

This pathway is Microbial metabolism in diverse environments - Acholeplasma oculi.
KEGG pathway aoc01120
Class: Pathway map

Modules complete in this genome
* Pentose phosphate pathway, oxidative phase, glucose-6P => ribulose-5P (M00006)
* Phosphate acetyltransferase-acetate kinase pathway, acetyl-CoA => acetate (M00579)
